# Sulfur cycle - Biomaibacter acetigenes
KEGG pathway bacg01320
Organism: Biomaibacter acetigenes (Prokaryotes > Bacteria > Clostridia > Biomaibacter)
Genes are placed on KEGG's reference pathway by orthology. The organism may not use every step.
Only part of this genome's gene assignments is listed here.
Class: Pathway map

## Reactions
Hydrogen sulfide => L-Cysteine. O-Acetyl-L-serine + Hydrogen sulfide <=> L-Cysteine + Acetate (R00897, EC 2.5.1.47). Catalysed by cysteine synthase: cysK (D2962_10555).

## Modules complete in this genome
Cysteine biosynthesis, serine => cysteine (M00021)
